Folate biosynthesis in Enterococcus durans
Subsystem of 53345.74 (emmamglass/Bacterial_Pathogens_GENRE_Database), a genome-scale metabolic model of Enterococcus durans. It holds 10 reactions and 5 genes.
The model file names no subsystems; reactions are grouped by the subsystem or pathway that their identifiers have in BiGG, VMH, KEGG or MetaCyc, so a group may be only a fragment of its pathway.
The model names genes by KEGG entries, such as gha:NCTC10459_00851. These are probably homologs, not this organism's own genes.

1. Gtp 8,9-Hydrolase, EC 3.5.4.16
   H2O + GTP → Formamidopyrimidine nucleoside triphosphate + H+  (cytosol)
   Genes: gha:NCTC10459_00851

2. Formamidopyrimidine Nucleoside Triphosphate Amidohydrolase, EC 3.5.4.16
   H2O + Formamidopyrimidine nucleoside triphosphate ⇌ 2,5-Diaminopyrimidine nucleoside triphosphate + Formate + H+  (cytosol)
   Genes: gha:NCTC10459_00851

3. 2,5-Diaminopyrimidine Nucleoside Triphosphate Mutase, EC 3.5.4.16
   2,5-Diaminopyrimidine nucleoside triphosphate ⇌ 2,5-Diamino-6-(5'-triphosphoryl-3',4'-trihydroxy-2'-oxopentyl)- amino-4-oxopyrimidine  (cytosol)
   Genes: gha:NCTC10459_00851

4. 2-Amino-4-Hydroxy-6-(Erythro-1,2,3-Trihydroxypropyl) Dihydropteridine Triphosphate Hydrolase, EC 3.5.4.16
   2,5-Diamino-6-(5'-triphosphoryl-3',4'-trihydroxy-2'-oxopentyl)- amino-4-oxopyrimidine → 7,8-Dihydroneopterin 3'-triphosphate + H2O  (cytosol)
   Genes: gha:NCTC10459_00851

5. Dihydroneopterin triphosphate pyrophosphatase, EC 3.6.1.-, 3.6.1.67
   H2O + 7,8-Dihydroneopterin 3'-triphosphate → Dihydroneopterin phosphate + PPi + H+  (cytosol)
   Genes: sang:SAIN_1132

6. 7-Aminomethyl-7-Carbaguanine:Nadp+ Oxidoreductase, EC 1.7.1.13
   2 NADP + Base Q ⇌ 7-Cyano-7-deazaguanine + 2 NADPH + 3 H+  (cytosol)
   Genes: lsh:CAB17_06760

7. Folylpolyglutamate synthase, EC 6.3.2.17
   ATP + L-Glutamate + Tetrahydrofolate ⇌ THF-L-glutamate + ADP + Phosphate + H+  (cytosol)
   Genes: edu:LIU_11875

8. Tetrahydrofolyl-[Glu](n):L-glutamate gamma-ligase (ADP-forming), EC 6.3.2.17
   ATP + L-Glutamate ⇌ ADP + Phosphate + THF-L-glutamate  (cytosol)
   Genes: edu:LIU_11875

9. 7,8-dihydrofolate synthetase, EC 6.3.2.12, 6.3.2.17
   Dihydropteroate + ATP + L-Glutamate → ADP + Phosphate + H+ + Dihydrofolate  (cytosol)
   Genes: edu:LIU_11875

10. Molybdenum Cofactor Biosynthesis Protein 1, EC 4.1.99.18
   H2O + GTP → 8-amino-2,12,12-trihydroxy-4,4a,5a,6,9,10,11,11a,12,12a-decahydro-[1,3,2]dioxaphosphinino[4',5':5,6]pyrano[3,2-g]pteridine 2-oxide + PPi + H+  (cytosol)
   Genes: mfun:GXM21_01325